Nucleotide metabolism - Candidatus Ruthia magnifica (Calyptogena magnifica)
KEGG pathway rma01232
Organism: Candidatus Ruthia magnifica (Calyptogena magnifica) (Prokaryotes > Bacteria > other Gammaproteobacteria > Ruthturnera)
Genes are placed on KEGG's reference pathway by orthology. The organism may not use every step.
Class: Pathway map

Deoxyribonucleotide biosynthesis, ADP/GDP/CDP/UDP => dATP/dGTP/dCTP/dUTP (module M00053, complete in this genome)
(1) ADP => dADP. dADP + Thioredoxin disulfide + H2O <=> Thioredoxin + ADP (R02017, EC 1.17.4.1). Catalysed by ribonucleoside-diphosphate reductase alpha chain: Rmag_0523; ribonucleoside-diphosphate reductase beta chain: Rmag_0524.
(2) dADP <=> dATP. ATP + dADP <=> ADP + dATP (R01137, EC 2.7.4.6). Catalysed by nucleoside-diphosphate kinase: Rmag_0381.
(3) New starting compound: GDP => dGDP. dGDP + Thioredoxin disulfide + H2O <=> GDP + Thioredoxin (R02019, EC 1.17.4.1). Catalysed by ribonucleoside-diphosphate reductase alpha chain: Rmag_0523; ribonucleoside-diphosphate reductase beta chain: Rmag_0524.
(4) dGDP <=> dGTP. ATP + dGDP <=> ADP + dGTP (R01857, EC 2.7.4.6). Catalysed by nucleoside-diphosphate kinase: Rmag_0381.
(5) New starting compound: CDP => dCDP. dCDP + Thioredoxin disulfide + H2O <=> Thioredoxin + CDP (R02024, EC 1.17.4.1). Catalysed by ribonucleoside-diphosphate reductase alpha chain: Rmag_0523; ribonucleoside-diphosphate reductase beta chain: Rmag_0524.
(6) dCDP <=> dCTP. ATP + dCDP <=> ADP + dCTP (R02326, EC 2.7.4.6). Catalysed by nucleoside-diphosphate kinase: Rmag_0381.
(7) New starting compound: UDP <=> dUDP. dUDP + Thioredoxin disulfide + H2O <=> Thioredoxin + UDP (R02018, EC 1.17.4.1). Catalysed by ribonucleoside-diphosphate reductase alpha chain: Rmag_0523; ribonucleoside-diphosphate reductase beta chain: Rmag_0524.
(8) dUDP <=> dUTP. ATP + dUDP <=> ADP + dUTP (R02331, EC 2.7.4.6). Catalysed by nucleoside-diphosphate kinase: Rmag_0381.

Guanine ribonucleotide biosynthesis, IMP => GDP,GTP (module M00050, complete in this genome)
(1) IMP => Xanthosine 5'-phosphate. IMP + NAD+ + H2O <=> Xanthosine 5'-phosphate + NADH + H+ (R01130, EC 1.1.1.205). Catalysed by IMP dehydrogenase: Rmag_0462.
(2) Xanthosine 5'-phosphate => GMP. ATP + Xanthosine 5'-phosphate + Ammonia <=> AMP + Diphosphate + GMP (R01230, EC 6.3.5.2). Catalysed by GMP synthase (glutamine-hydrolysing): Rmag_0914. Alternatively: ATP + Xanthosine 5'-phosphate + L-Glutamine + H2O <=> AMP + Diphosphate + GMP + L-Glutamate (R01231, EC 6.3.5.2). Catalysed by GMP synthase (glutamine-hydrolysing): Rmag_0914.
(3) GMP <=> GDP. ATP + GMP <=> ADP + GDP (R00332, EC 2.7.4.8). Catalysed by guanylate kinase: Rmag_0559.
(4) GDP <=> GTP. ATP + GDP <=> ADP + GTP (R00330, EC 2.7.4.6). Catalysed by nucleoside-diphosphate kinase: Rmag_0381.

Pyrimidine ribonucleotide biosynthesis, UMP => UDP/UTP,CDP/CTP (module M00052, complete in this genome)
(1) UMP <=> UDP. ATP + UMP <=> ADP + UDP (R00158, EC 2.7.4.22). Catalysed by uridylate kinase: Rmag_0262.
(2) UDP <=> UTP. ATP + UDP <=> ADP + UTP (R00156, EC 2.7.4.6). Catalysed by nucleoside-diphosphate kinase: Rmag_0381.
(3) UTP => CTP. ATP + UTP + Ammonia <=> ADP + Orthophosphate + CTP (R00571, EC 6.3.4.2). Catalysed by CTP synthase: Rmag_0674. Alternatively: ATP + UTP + L-Glutamine + H2O <=> ADP + Orthophosphate + CTP + L-Glutamate (R00573, EC 6.3.4.2). Catalysed by CTP synthase: Rmag_0674.
(4) CTP <=> CDP. ATP + CDP <=> ADP + CTP (R00570, EC 2.7.4.6). Catalysed by nucleoside-diphosphate kinase: Rmag_0381.

Adenine ribonucleotide biosynthesis, IMP => ADP,ATP (module M00049, complete in this genome)
(1) IMP => N6-(1,2-Dicarboxyethyl)-AMP. GTP + IMP + L-Aspartate <=> GDP + Orthophosphate + N6-(1,2-Dicarboxyethyl)-AMP (R01135, EC 6.3.4.4). Catalysed by adenylosuccinate synthase: Rmag_0531.
(2) N6-(1,2-Dicarboxyethyl)-AMP => AMP. N6-(1,2-Dicarboxyethyl)-AMP <=> Fumarate + AMP (R01083, EC 4.3.2.2). Catalysed by adenylosuccinate lyase: Rmag_0991.
(3) AMP <=> ADP. ATP + AMP <=> 2 ADP (R00127, EC 2.7.4.3). Catalysed by adenylate kinase: Rmag_0093.
(4) ADP <=> ATP. ATP + NDP <=> ADP + Nucleoside triphosphate (R00331, EC 2.7.4.6). Catalysed by nucleoside-diphosphate kinase: Rmag_0381.

Pyrimidine deoxyribonucleotide biosynthesis, UDP => dTTP (module M00938, partly present)
(1) UDP <=> dUDP. Reaction R02018 (Rmag_0523, Rmag_0524), as in step 7 of module M00053.
(2) dUDP <=> dUTP. Reaction R02331 (Rmag_0381), as in step 8 of module M00053.
(3) dUTP => dUMP. Reaction R02100. No gene is listed for this step.
(4) dUMP => dTMP. dUMP + 5,10-Methylenetetrahydrofolate <=> Dihydrofolate + dTMP (R02101, EC 2.1.1.45). Catalysed by thymidylate synthase: Rmag_0616.
(5) dTMP => dTDP. ATP + dTMP <=> ADP + dTDP (R02094, EC 2.7.4.9). Catalysed by dTMP kinase: Rmag_0220.
(6) dTDP <=> dTTP. ATP + dTDP <=> ADP + dTTP (R02093, EC 2.7.4.6). Catalysed by nucleoside-diphosphate kinase: Rmag_0381.

Further reactions
  IMP => Inosine. IMP + H2O <=> Inosine + Orthophosphate (R01126, EC 3.1.3.5). Catalysed by 5'-nucleotidase: Rmag_0670; 5'/3'-nucleotidase: Rmag_0910.
  AMP => Adenosine. AMP + H2O <=> Adenosine + Orthophosphate (R00183, EC 3.1.3.5). Catalysed by 5'-nucleotidase: Rmag_0670; 5'/3'-nucleotidase: Rmag_0910.
  GMP => Guanosine. GMP + H2O <=> Guanosine + Orthophosphate (R01227, EC 3.1.3.5). Catalysed by 5'-nucleotidase: Rmag_0670; 5'/3'-nucleotidase: Rmag_0910.
  dGMP => Deoxyguanosine. dGMP + H2O <=> Deoxyguanosine + Orthophosphate (R01968, EC 3.1.3.5). Catalysed by 5'-nucleotidase: Rmag_0670; 5'/3'-nucleotidase: Rmag_0910.
  dGMP <=> dGDP. ATP + dGMP <=> ADP + dGDP (R02090, EC 2.7.4.8). Catalysed by guanylate kinase: Rmag_0559.
  UMP => Uridine. UMP + H2O <=> Uridine + Orthophosphate (R00963, EC 3.1.3.5). Catalysed by 5'-nucleotidase: Rmag_0670; 5'/3'-nucleotidase: Rmag_0910.
  CMP => Cytidine. CMP + H2O <=> Cytidine + Orthophosphate (R00511, EC 3.1.3.5). Catalysed by 5'-nucleotidase: Rmag_0670; 5'/3'-nucleotidase: Rmag_0910.
  CMP <=> CDP. ATP + CMP <=> ADP + CDP (R00512, EC 2.7.4.25). Catalysed by CMP/dCMP kinase: Rmag_0593.
  dCMP => dUMP. dCMP + H2O <=> dUMP + Ammonia (R01663, EC 3.5.4.12). Catalysed by dCMP deaminase: Rmag_0308.
  dUMP => dUDP. ATP + dUMP <=> ADP + dUDP (R02098, EC 2.7.4.9). Catalysed by dTMP kinase: Rmag_0220.
  dUMP => Deoxyuridine. dUMP + H2O <=> Deoxyuridine + Orthophosphate (R02102, EC 3.1.3.5). Catalysed by 5'-nucleotidase: Rmag_0670; 5'/3'-nucleotidase: Rmag_0910.
  dCMP => Deoxycytidine. dCMP + H2O <=> Deoxycytidine + Orthophosphate (R01664, EC 3.1.3.5). Catalysed by 5'-nucleotidase: Rmag_0670; 5'/3'-nucleotidase: Rmag_0910.
  dCMP <=> dCDP. ATP + dCMP <=> ADP + dCDP (R01665, EC 2.7.4.25). Catalysed by CMP/dCMP kinase: Rmag_0593.
  dTMP => Thymidine. dTMP + H2O <=> Thymidine + Orthophosphate (R01569, EC 3.1.3.5). Catalysed by 5'-nucleotidase: Rmag_0670; 5'/3'-nucleotidase: Rmag_0910.
  Adenosine <=> AMP. ATP + Adenosine <=> ADP + AMP (R00185, EC 2.7.1.20). Catalysed by adenosine kinase: Rmag_1022.
  Xanthosine 5'-phosphate => Xanthosine. Xanthosine 5'-phosphate + H2O <=> Xanthosine + Orthophosphate (R02719, EC 3.1.3.5). Catalysed by 5'-nucleotidase: Rmag_0670; 5'/3'-nucleotidase: Rmag_0910.
  XTP => Xanthosine 5'-phosphate. XTP + H2O <=> Xanthosine 5'-phosphate + Diphosphate (R02720, EC 3.6.1.66). Catalysed by XTP/dITP diphosphohydrolase: Rmag_0228.
  dIDP <=> dITP. ATP + dIDP <=> ADP + dITP (R03530, EC 2.7.4.6). Catalysed by nucleoside-diphosphate kinase: Rmag_0381.
  dITP => 2'-Deoxyinosine 5'-phosphate. dITP + H2O <=> 2'-Deoxyinosine 5'-phosphate + Diphosphate (R03531, EC 3.6.1.66). Catalysed by XTP/dITP diphosphohydrolase: Rmag_0228.
  2'-Deoxyinosine 5'-phosphate => Deoxyinosine. 2'-Deoxyinosine 5'-phosphate + H2O <=> Deoxyinosine + Orthophosphate (R12958, EC 3.1.3.5). Catalysed by 5'-nucleotidase: Rmag_0670; 5'/3'-nucleotidase: Rmag_0910.
  IDP <=> ITP. ATP + IDP <=> ADP + ITP (R00722, EC 2.7.4.6). Catalysed by nucleoside-diphosphate kinase: Rmag_0381.
  dAMP <=> dADP. ATP + dAMP <=> ADP + dADP (R01547, EC 2.7.4.3). Catalysed by adenylate kinase: Rmag_0093.
  dAMP => Deoxyadenosine. dAMP + H2O <=> Deoxyadenosine + Orthophosphate (R02088, EC 3.1.3.5). Catalysed by 5'-nucleotidase: Rmag_0670; 5'/3'-nucleotidase: Rmag_0910.

Modules complete in this genome
  Adenine ribonucleotide biosynthesis, IMP => ADP,ATP (M00049)
  Guanine ribonucleotide biosynthesis, IMP => GDP,GTP (M00050)
  Pyrimidine ribonucleotide biosynthesis, UMP => UDP/UTP,CDP/CTP (M00052)
  Deoxyribonucleotide biosynthesis, ADP/GDP/CDP/UDP => dATP/dGTP/dCTP/dUTP (M00053)
